One subsystem of Generic genome-scale metabolic model of Homo sapiens (QuantitativeBiology/ai-hackathon-humangem), a genome-scale metabolic model of Homo sapiens: 32 reactions and 6 genes.

- acetyl-[ACP] + H+ + malonyl-[ACP] => [ACP] + acetoacetyl-[ACP] + CO2 in the cytosol. fatty-acid synthase system (acetyl-[ACP]) (EC 2.3.1.85, 2.3.1.179), encoded by OXSM or FASN. PMID 11750882, 4452359, 6137188, 7567999, 7834997, 8962082.
- acetoacetyl-[ACP] + H+ + NADPH => (R)-3-hydroxybutanoyl-[ACP] + NADP+ in the cytosol. (3R)-3-hydroxybutanoyl-[acyl-carrier protein]:NADP+ oxidoreductase (EC 2.3.1.85, 2.3.1.86, 1.1.1.100), encoded by FASN. PMID 11750882, 4452359, 6137188, 7567999, 7834997, 8962082.
- (R)-3-hydroxybutanoyl-[ACP] => but-2-enoyl-[ACP] + H2O in the cytosol. (3R)-3-hydroxybutanoyl-[acyl-carrier-protein] hydro-lyase (EC 2.3.1.85, 4.2.1.59), encoded by FASN. PMID 6137188, 8962082.
- but-2-enoyl-[ACP] + H+ + NADPH => butyryl-[ACP] + NADP+ in the cytosol. butyryl-[acp]:NADP+ trans-2-oxidoreductase (EC 2.3.1.85, 1.3.1.39), encoded by PECR or MECR or FASN.
- butyryl-[ACP] + H+ + malonyl-[ACP] => [ACP] + 3-oxohexanoyl-[ACP] + CO2 in the cytosol. fatty-acid synthase system (butyryl-[ACP]) (EC 2.3.1.85, 2.3.1.41, 2.3.1.179), encoded by OXSM or FASN. PMID 11750882, 4452359, 6137188, 7567999, 7834997, 8962082.
- 3-oxohexanoyl-[ACP] + H+ + NADPH => D-3-hydroxyhexanoyl-[ACP] + NADP+ in the cytosol. (3R)-3-hydroxyhexanoyl-[acyl-carrier-protein]:NADP+ oxidoreductase (EC 2.3.1.85, 2.3.1.86, 1.1.1.100), encoded by FASN. PMID 11750882, 4452359, 6137188, 7567999, 7834997, 8962082.
- D-3-hydroxyhexanoyl-[ACP] => (2E)-hexenoyl-[ACP] + H2O in the cytosol. (3R)-3-hydroxybutanoyl-[acyl-carrier-protein] hydro-lyase (EC 2.3.1.85, 4.2.1.59), encoded by FASN. PMID 7567999.
- (2E)-hexenoyl-[ACP] + H+ + NADPH => hexanoyl-[ACP] + NADP+ in the cytosol. hexanoyl-[acp]:NADP+ trans-2-oxidoreductase (EC 2.3.1.85, 1.3.1.39), encoded by FASN. PMID 7567999.
- H+ + hexanoyl-[ACP] + malonyl-[ACP] => [ACP] + 3-oxooctanoyl-[ACP] + CO2 in the cytosol. fatty-acid synthase system (hexanoyl-[ACP]) (EC 2.3.1.85, 2.3.1.41, 2.3.1.179), encoded by OXSM or FASN. PMID 11750882, 4452359, 6137188, 7567999, 7834997, 8962082.
- 3-oxooctanoyl-[ACP] + H+ + NADPH => (R)-3-hydroxyoctanoyl-[ACP] + NADP+ in the cytosol. (3R)-3-hydroxyoctanoyl-[acyl-carrier-protein]:NADP+ oxidoreductase (EC 2.3.1.85, 2.3.1.86, 1.1.1.100), encoded by FASN. PMID 11750882, 4452359, 6137188, 7567999, 7834997, 8962082.
- (R)-3-hydroxyoctanoyl-[ACP] => (2E)-octenoyl-[ACP] + H2O in the cytosol. (3R)-3-hydroxyoctanoyl-[acyl-carrier-protein] hydro-lyase (EC 2.3.1.85, 4.2.1.59), encoded by FASN. PMID 7567999.
- (2E)-octenoyl-[ACP] + H+ + NADPH => NADP+ + octanoyl-[ACP] in the cytosol. octanoyl-[acp]:NADP+ trans-2-oxidoreductase (EC 2.3.1.85, 1.3.1.39), encoded by FASN. PMID 7567999.
- H+ + malonyl-[ACP] + octanoyl-[ACP] => [ACP] + 3-oxodecanoyl-[ACP] + CO2 in the cytosol. fatty-acid synthase system (malonyl-[ACP]) (EC 2.3.1.85, 2.3.1.41, 2.3.1.179), encoded by OXSM or FASN. PMID 11750882, 4452359, 6137188, 7567999, 7834997, 8962082.
- 3-oxodecanoyl-[ACP] + H+ + NADPH => (R)-3-hydroxydecanoyl-[ACP] + NADP+ in the cytosol. (3R)-3-hydroxydecanoyl-[acyl-carrier-protein]:NADP+ oxidoreductase (EC 2.3.1.85, 2.3.1.86, 1.1.1.100), encoded by FASN. PMID 11750882, 4452359, 6137188, 7567999, 7834997, 8962082.
- (R)-3-hydroxydecanoyl-[ACP] => (2E)-decenoyl-[ACP] + H2O in the cytosol. (3R)-3-hydroxydecanoyl-[acyl-carrier-protein] hydro-lyase (EC 2.3.1.85, 4.2.1.59), encoded by FASN. PMID 7567999.
- (2E)-decenoyl-[ACP] + H+ + NADPH => decanoyl-[ACP] + NADP+ in the cytosol. decanoyl-[acp]:NADP+ trans-2-oxidoreductase (EC 2.3.1.85, 1.3.1.39), encoded by FASN. PMID 7567999.
- decanoyl-[ACP] + H+ + malonyl-[ACP] => [ACP] + 3-oxododecanoyl-[ACP] + CO2 in the cytosol. fatty-acid synthase system (decanoyl-[ACP]) (EC 2.3.1.85, 2.3.1.41, 2.3.1.179), encoded by OXSM or FASN. PMID 11750882, 4452359, 6137188, 7567999, 7834997, 8962082.
- 3-oxododecanoyl-[ACP] + H+ + NADPH => D-3-hydroxydodecanoyl-[ACP] + NADP+ in the cytosol. (3R)-3-hydroxydodecanoyl-[acyl-carrier-protein]:NADP+ oxidoreductase (EC 2.3.1.85, 2.3.1.86, 1.1.1.100), encoded by FASN. PMID 11750882, 4452359, 6137188, 7567999, 7834997, 8962082.
- D-3-hydroxydodecanoyl-[ACP] => (2E)-dodecenoyl-[ACP] + H2O in the cytosol. (3R)-3-hydroxydodecanoyl-[acyl-carrier-protein] hydro-lyase (EC 2.3.1.85, 4.2.1.59), encoded by FASN. PMID 7567999.
- (2E)-dodecenoyl-[ACP] + H+ + NADPH => dodecanoyl-[ACP] + NADP+ in the cytosol. dodecanoyl-[acp]:NADP+ trans-2-oxidoreductase (EC 2.3.1.85, 1.3.1.39), encoded by FASN. PMID 7567999.
- dodecanoyl-[ACP] + H+ + malonyl-[ACP] => [ACP] + 3-oxotetradecanoyl-[ACP] + CO2 in the cytosol. fatty-acid synthase system (dodecanoyl-[ACP]) (EC 2.3.1.85, 2.3.1.41, 2.3.1.179), encoded by OXSM or FASN. PMID 11750882, 4452359, 6137188, 7567999, 7834997, 8962082.
- 3-oxotetradecanoyl-[ACP] + H+ + NADPH <=> HMA + NADP+ in the cytosol. (3R)-3-hydroxytetradecanoyl-[acyl-carrier-protein]:NADP+ oxidoreductase (EC 2.3.1.85, 2.3.1.86, 1.1.1.100), encoded by FASN. PMID 11750882, 4452359, 6137188, 7567999, 7834997, 8962082.
- HMA => (2E)-tetradecenoyl-[ACP] + H2O in the cytosol. (3R)-3-hydroxytetradecanoyl-[acyl-carrier-protein] hydro-lyase (EC 2.3.1.85, 4.2.1.59), encoded by FASN. PMID 7567999.
- (2E)-tetradecenoyl-[ACP] + H+ + NADPH => NADP+ + tetradecanoyl-[ACP] in the cytosol. tetradecanoyl-[acp]:NADP+ trans-2-oxidoreductase (EC 2.3.1.85, 1.3.1.39), encoded by FASN. PMID 7567999.
- H+ + malonyl-[ACP] + tetradecanoyl-[ACP] => [ACP] + 3-oxohexadecanoyl-[ACP] + CO2 in the cytosol. fatty-acid synthase system (malonyl-[ACP]) (EC 2.3.1.85, 2.3.1.41, 2.3.1.179), encoded by OXSM or FASN. PMID 11750882, 4452359, 6137188, 7567999, 7834997, 8962082.
- 3-oxohexadecanoyl-[ACP] + H+ + NADPH => (R)-3-hydroxypalmitoyl-[ACP] + NADP+ in the cytosol. (3R)-3-hydroxypalmitoyl-[acyl-carrier-protein]:NADP+ oxidoreductase (EC 2.3.1.85, 2.3.1.86, 1.1.1.100), encoded by FASN. PMID 11750882, 4452359, 6137188, 7567999, 7834997, 8962082.
- (R)-3-hydroxypalmitoyl-[ACP] => (2E)-hexadecenoyl-[ACP] + H2O in the cytosol. (3R)-3-hydroxypalmitoyl-[acyl-carrier-protein] hydro-lyase (EC 2.3.1.85, 4.2.1.59), encoded by FASN. PMID 7567999.
- (2E)-hexadecenoyl-[ACP] + H+ + NADPH => hexadecanoyl-[ACP] + NADP+ in the cytosol. hexadecanoyl-[acp]:NADP+ trans-2-oxidoreductase (EC 2.3.1.85, 1.3.1.39), encoded by FASN. PMID 7567999.
- acetyl-CoA + carboxybiotin-carboxyl-carrier => apoC-lys_btn + malonyl-CoA in the mitochondria. acetyl-CoA:carbon-dioxide ligase (ADP-forming) (EC 6.4.1.2), encoded by ACACB. PMID 10677481, 16721829, 17126822, 235695, 24055, 6116153, 6116159, 6116163, 6138355, 7732023, 9099716.
- apoC-lys_btn + ATP + HCO3- => ADP + carboxybiotin-carboxyl-carrier + H+ + Pi in the mitochondria. MAR20112 (EC 6.4.1.2), encoded by ACACB. PMID 10677481, 16721829, 17126822, 235695, 24055, 6116153, 6116159, 6116163, 6138355, 7732023, 9099716.
- apoC-lys_btn + ATP + HCO3- => ADP + carboxybiotin-carboxyl-carrier + H+ + Pi in the cytosol. biotin-carboxyl-carrier-protein:carbon-dioxide ligase (ADP-forming) (EC 6.3.4.14), encoded by ACACA.
- acetyl-CoA + carboxybiotin-carboxyl-carrier => apoC-lys_btn + malonyl-CoA in the cytosol. carboxybiotin-carboxyl-carrier-protein:acetyl-CoA carboxytransferase (EC 6.4.1.2), encoded by ACACA.

Genes: OXSM, FASN, PECR, MECR, ACACB, ACACA

Subsystem: Fatty acid biosynthesis (even-chain)